Biotin metabolism in Campylobacter rectus
Subsystem of 203.100 (emmamglass/ProbioticsAndWomensHealth), a genome-scale metabolic model of Campylobacter rectus. It holds 3 reactions and 2 genes.
The model file names no subsystems; reactions are grouped by the subsystem or pathway that their identifiers have in BiGG, VMH, KEGG or MetaCyc, so a group may be only a fragment of its pathway.
Gene identifiers with a prefix, such as alr:DS731_08155, appear to be sequence matches in KEGG and can belong to other species.

1. S-Adenosyl-L-Methionine:Malonyl-Coa O-Methyltransferase (rxn16385_c), EC 2.1.1.197
   S-Adenosyl-L-methionine + Malonyl-CoA ⇌ Malonyl-CoA methyl ester + S-Adenosyl-homocysteine  (cytosol)
   Genes: alr:DS731_08155

2. Biotin:CoA ligase (AMP-forming) (rxn00792_c), EC 6.2.1.11, 6.3.4.10, 6.3.4.11
   BIOT + ATP → Biotinyl-5-AMP + PPi  (cytosol)
   Genes: crx:CRECT_1999

3. Biotinyl-5'-AMP:apo-[carboxylase] ligase (AMP-forming) (rxn06864_c), EC 6.3.4.10, 6.3.4.11, 6.3.4.15
   Apo-[carboxylase] + Biotinyl-5-AMP ⇌ AMP + 2 H+ + Holo-[carboxylase]  (cytosol)
   Genes: crx:CRECT_1999

Genes: alr:DS731_08155, crx:CRECT_1999